beta-Alanine metabolism in Corynebacterium pseudotuberculosis 316
Subsystem of Path2Models BMID000000141585, a genome-scale metabolic model of Corynebacterium pseudotuberculosis 316. It holds 2 reactions and 2 genes.
The model assigns no subsystems; reactions are grouped by the KEGG pathway of their KEGG reaction, so a group may be only a fragment of its pathway. Arrows are two-way because the pipeline did not curate directions.

reaction | equation | compartment | EC | gene rule | PMID
3-Hydroxypropionyl-CoA hydro-lyase | H2O + acryloyl-CoA(4-) ⇌ 3-hydroxypropanoyl-CoA(4-) | intracellular | 4.2.1.116, 4.2.1.17 | Cp316_0632 | -
(R)-Pantoate:beta-alanine ligase (AMP-forming) | H(+) + diphosphate(3-) + AMP + (R)-pantothenate ⇌ beta-alanine zwitterion + ATP + (R)-pantoate | intracellular | 6.3.2.1 | Cp316_1839 | -